Metabolic pathways - Gloeocapsopsis dulcis (part 7 of 7)
KEGG pathway gdu01100
Organism: Gloeocapsopsis dulcis (Prokaryotes > Bacteria > Cyanobacteriota > Gloeocapsopsis)
Derived from the reference map by orthology, which does not show that the pathway is active here.

## Further reactions
N-Acetyl-D-glucosamine 6-phosphate <=> N-Acetylmuramic acid 6-phosphate. (R)-Lactate + N-Acetyl-D-glucosamine 6-phosphate <=> N-Acetylmuramic acid 6-phosphate + H2O (R08555, EC 4.2.1.126). Catalysed by N-acetylmuramic acid 6-phosphate etherase: murQ (P0S91_04910).
CDP-diacylglycerol <=> Phosphatidylglycerophosphate. CDP-diacylglycerol + sn-Glycerol 3-phosphate <=> CMP + Phosphatidylglycerophosphate (R01801, EC 2.7.8.5). Catalysed by CDP-diacylglycerol---glycerol-3-phosphate 3-phosphatidyltransferase: pgsA (P0S91_22720).
Cardiolipin <=> Phosphatidylglycerol. 2 Phosphatidylglycerol <=> Cardiolipin + Glycerol (R07390, EC 2.7.8.-). Catalysed by cardiolipin synthase A/B: P0S91_07395, P0S91_20360.
D-Glucose 6-phosphate <=> D-Glucose. ATP + D-Glucose <=> ADP + D-Glucose 6-phosphate (R00299, EC 2.7.1.2). Catalysed by glucokinase: P0S91_06480; glucokinase: P0S91_21600.
D-Glucose 6-phosphate <=> D-Fructose 6-phosphate (R00771, EC 5.3.1.9). Catalysed by glucose-6-phosphate isomerase: P0S91_12360.
Glutathione <=> Cys-Gly. Glutathione + H2O <=> Cys-Gly + L-Glutamate (R00494, EC 3.4.19.13). Catalysed by gamma-glutamyltranspeptidase / glutathione hydrolase: ggt (P0S91_02850), ggt (P0S91_03165), P0S91_07750.
Cys-Gly <=> Glycine + L-Cysteine. Cys-Gly + H2O <=> L-Cysteine + Glycine (R00899, EC 3.4.11.1, 3.4.11.2). Catalysed by leucyl aminopeptidase: P0S91_18575; aminopeptidase N: P0S91_08265.
Glutathione <=> (5-L-Glutamyl)-L-amino acid. Glutathione + L-Amino acid <=> Cys-Gly + (5-L-Glutamyl)-L-amino acid (R01262, EC 2.3.2.2). Catalysed by gamma-glutamyltranspeptidase / glutathione hydrolase: ggt, P0S91_07750.
Glutathione <=> R-S-Glutathione. RX + Glutathione <=> Halide + R-S-Glutathione (R03522, EC 2.5.1.18). Catalysed by glutathione S-transferase: P0S91_11430, P0S91_12995, P0S91_18035, P0S91_21060, P0S91_23975.
R-S-Glutathione <=> R-S-Cysteinylglycine. R-S-Glutathione + H2O <=> R-S-Cysteinylglycine + L-Glutamate (R03916, EC 2.3.2.2). Catalysed by gamma-glutamyltranspeptidase / glutathione hydrolase: ggt, P0S91_07750.
R-S-Cysteinylglycine <=> S-Substituted L-cysteine. R-S-Cysteinylglycine + H2O <=> S-Substituted L-cysteine + Glycine (R04951, EC 3.4.11.1, 3.4.11.2). Catalysed by leucyl aminopeptidase: P0S91_18575; aminopeptidase N: P0S91_08265.
Glutathione disulfide <=> Glutathione. 2 Glutathione + NADP+ <=> Glutathione disulfide + NADPH + H+ (R00115, EC 1.8.1.7). Catalysed by glutathione reductase (NADPH): gorA (P0S91_17640), gor (P0S91_17645).
Glutathione <=> 5-Oxoproline + Cys-Gly. Glutathione <=> Cys-Gly + 5-Oxoproline (R11861, EC 4.3.2.7). Catalysed by glutathione-specific gamma-glutamylcyclotransferase: P0S91_15180.
Glutathione disulfide <=> Glutathione. 2 Glutathione + ROOH <=> Glutathione disulfide + H2O + ROH (R12578, EC 1.11.1.27). Catalysed by glutathione-dependent peroxiredoxin: P0S91_24980.
Peptide <=> L-Proline. Peptide + H2O <=> L-Proline + Peptide (R00135, EC 3.4.11.5). Catalysed by proline iminopeptidase: pip (P0S91_00175).
4-Hydroxy-2-oxoglutarate <=> Glyoxylate. 4-Hydroxy-2-oxoglutarate <=> Pyruvate + Glyoxylate (R00470, EC 4.1.3.42). Catalysed by 2-dehydro-3-deoxyphosphogluconate aldolase / (4S)-4-hydroxy-2-oxoglutarate aldolase: P0S91_12880.
L-Asparagine <=> L-Aspartate. L-Asparagine + H2O <=> L-Aspartate + Ammonia (R00485, EC 3.5.1.1). Catalysed by L-asparaginase: P0S91_08320; L-asparaginase / beta-aspartyl-peptidase: P0S91_03550, P0S91_09305.
L-Asparagine <=> L-Aspartate. ATP + L-Aspartate + L-Glutamine + H2O <=> AMP + Diphosphate + L-Asparagine + L-Glutamate (R00578, EC 6.3.5.4). Catalysed by asparagine synthase (glutamine-hydrolysing): asnB (P0S91_02780).
ITP <=> IMP. ITP + H2O <=> IMP + Diphosphate (R00720, EC 3.6.1.66). Catalysed by XTP/dITP diphosphohydrolase: rdgB.
ITP <=> IDP. ATP + IDP <=> ADP + ITP (R00722, EC 2.7.4.6). Catalysed by nucleoside-diphosphate kinase: ndk.
Ethanol <=> Acetaldehyde. Ethanol + NAD+ <=> Acetaldehyde + NADH + H+ (R00754, EC 1.1.1.1). Catalysed by S-(hydroxymethyl)glutathione dehydrogenase / alcohol dehydrogenase: P0S91_23425.
D-Sorbitol <=> D-Fructose. D-Sorbitol + NAD+ <=> D-Fructose + NADH + H+ (R00875, EC 1.1.1.14). Catalysed by L-iditol 2-dehydrogenase: P0S91_02885, P0S91_17470.
Dolichyl phosphate D-mannose <=> GDP-mannose + Dolichyl phosphate. GDP-mannose + Dolichyl phosphate <=> GDP + Dolichyl phosphate D-mannose (R01009, EC 2.4.1.83). Catalysed by dolichol-phosphate mannosyltransferase: P0S91_12480.
D-Ribose <=> D-Ribose 5-phosphate. ATP + D-Ribose <=> ADP + D-Ribose 5-phosphate (R01051, EC 2.7.1.15). Catalysed by ribokinase: rbsK (P0S91_22875).
ADP-ribose <=> D-Ribose 5-phosphate. ADP-ribose + H2O <=> AMP + D-Ribose 5-phosphate (R01054, EC 3.6.1.13, 3.6.1.-). Catalysed by ADP-ribose diphosphatase: P0S91_13980.
Acyl-[acyl-carrier protein] <=> trans-2,3-Dehydroacyl-[acyl-carrier protein]. Acyl-[acyl-carrier protein] + NADP+ <=> trans-2,3-Dehydroacyl-[acyl-carrier protein] + NADPH + H+ (R01404, EC 1.3.1.10). Catalysed by enoyl-[acyl-carrier protein] reductase I: fabI.
5-Methylcytosine <=> Thymine. 5-Methylcytosine + H2O <=> Thymine + Ammonia (R01411, EC 3.5.4.1). Catalysed by cytosine/creatinine deaminase: P0S91_20210.
Cob(I)alamin <=> Cobamide coenzyme. ATP + Cob(I)alamin <=> Triphosphate + Cobamide coenzyme (R01492, EC 2.5.1.17). Catalysed by cob(I)alamin adenosyltransferase: P0S91_18170; cob(I)alamin adenosyltransferase: P0S91_08825, cobO.
Deoxycytidine <=> dCMP. dCMP + H2O <=> Deoxycytidine + Orthophosphate (R01664, EC 3.1.3.5). Catalysed by 5'/3'-nucleotidase: surE.
Pyridoxal <=> Pyridoxine. Pyridoxine + NADP+ <=> Pyridoxal + NADPH + H+ (R01708, EC 1.1.1.65). Catalysed by pyridoxine 4-dehydrogenase: P0S91_21010.
Pyridoxal <=> Pyridoxamine. Pyridoxamine + H2O + Oxygen <=> Pyridoxal + Ammonia + Hydrogen peroxide (R01710, EC 1.4.3.5). Catalysed by pyridoxamine 5'-phosphate oxidase: P0S91_05240, pdxH.
Pyridoxal <=> Pyridoxine. Pyridoxine + Oxygen <=> Pyridoxal + Hydrogen peroxide (R01711, EC 1.4.3.5). Catalysed by pyridoxamine 5'-phosphate oxidase: P0S91_05240, pdxH.
(R)-S-Lactoylglutathione <=> (R)-Lactate. (R)-S-Lactoylglutathione + H2O <=> Glutathione + (R)-Lactate (R01736, EC 3.1.2.6). Catalysed by hydroxyacylglutathione hydrolase: gloB (P0S91_01445).
Imidazole-4-acetaldehyde <=> Imidazole-4-acetate. Imidazole-4-acetaldehyde + NAD+ + H2O <=> Imidazole-4-acetate + NADH + H+ (R04065, EC 1.2.1.3). Catalysed by aldehyde dehydrogenase (NAD+): P0S91_11260.
N-Methylhistamine <=> Methylimidazole acetaldehyde. N-Methylhistamine + H2O + Oxygen <=> Methylimidazole acetaldehyde + Ammonia + Hydrogen peroxide (R04674, EC 1.4.3.4). Catalysed by monoamine oxidase: P0S91_08045.
Nicotinamide-beta-riboside <=> Nicotinamide D-ribonucleotide. Nicotinamide D-ribonucleotide + H2O <=> Nicotinamide-beta-riboside + Orthophosphate (R02323, EC 3.1.3.5). Catalysed by 5'/3'-nucleotidase: surE.
Nicotinamide D-ribonucleotide <=> NAD+. NAD+ + H2O <=> AMP + Nicotinamide D-ribonucleotide (R00103, EC 3.6.1.22). Catalysed by NAD+ diphosphatase: nudC.
Nicotinamide D-ribonucleotide <=> NAD+. ATP + Nicotinamide D-ribonucleotide <=> Diphosphate + NAD+ (R00137, EC 2.7.7.18). Catalysed by nicotinate-nucleotide adenylyltransferase: P0S91_12600, nadD.
Bilirubin <=> Biliverdin. Bilirubin + NAD+ <=> Biliverdin + NADH + H+ (R02391, EC 1.3.1.24). Catalysed by biliverdin reductase: P0S91_10795.
Bilirubin <=> Biliverdin. Bilirubin + NADP+ <=> Biliverdin + NADPH + H+ (R02393, EC 1.3.1.24). Catalysed by biliverdin reductase: P0S91_10795.
Deoxyuridine <=> dUMP. dUMP + H2O <=> Deoxyuridine + Orthophosphate (R02102, EC 3.1.3.5). Catalysed by 5'/3'-nucleotidase: surE.
(R)-S-Lactoylglutathione <=> Methylglyoxal. (R)-S-Lactoylglutathione <=> Glutathione + Methylglyoxal (R02530, EC 4.4.1.5). Catalysed by lactoylglutathione lyase: gloA (P0S91_21550).
beta-D-Fructose 6-phosphate <=> alpha-D-Glucose 6-phosphate. alpha-D-Glucose 6-phosphate <=> beta-D-Fructose 6-phosphate (R02740, EC 5.3.1.9). Catalysed by glucose-6-phosphate isomerase: P0S91_12360.
2-Deoxy-D-ribose 5-phosphate <=> D-Glyceraldehyde 3-phosphate. 2-Deoxy-D-ribose 5-phosphate <=> D-Glyceraldehyde 3-phosphate + Acetaldehyde (R01066, EC 4.1.2.4). Catalysed by deoxyribose-phosphate aldolase: deoC (P0S91_19020).
2-Deoxy-D-ribose 5-phosphate <=> Deoxyribose. 2-Deoxy-D-ribose 5-phosphate + ADP <=> Deoxyribose + ATP (R02750, EC 2.7.1.15). Catalysed by ribokinase: rbsK.
3-Oxoacyl-[acyl-carrier protein] <=> (3R)-3-Hydroxyacyl-[acyl-carrier protein]. (3R)-3-Hydroxyacyl-[acyl-carrier protein] + NADP+ <=> 3-Oxoacyl-[acyl-carrier protein] + NADPH + H+ (R02767, EC 1.1.1.100). Catalysed by 3-oxoacyl-[acyl-carrier protein] reductase: P0S91_06320, P0S91_07305, P0S91_08310, P0S91_13010, fabG, P0S91_20035.
(3R)-3-Hydroxyacyl-[acyl-carrier protein] <=> trans-2,3-Dehydroacyl-[acyl-carrier protein]. (3R)-3-Hydroxyacyl-[acyl-carrier protein] <=> trans-2,3-Dehydroacyl-[acyl-carrier protein] + H2O (R10208, EC 4.2.1.59). Catalysed by 3-hydroxyacyl-[acyl-carrier-protein] dehydratase: fabZ.
UDP-N-acetylmuramoyl-L-alanine <=> UDP-N-acetylmuramoyl-L-alanyl-D-glutamate. ATP + UDP-N-acetylmuramoyl-L-alanine + D-Glutamate <=> ADP + Orthophosphate + UDP-N-acetylmuramoyl-L-alanyl-D-glutamate (R02783, EC 6.3.2.9). Catalysed by UDP-N-acetylmuramoylalanine--D-glutamate ligase: murD (P0S91_13195).
UDP-N-acetylmuramoyl-L-alanyl-gamma-D-glutamyl-L-lysine <=> UDPMurNAc(oyl-L-Ala-D-gamma-Glu-L-Lys-D-Ala-D-Ala). ATP + UDP-N-acetylmuramoyl-L-alanyl-gamma-D-glutamyl-L-lysine + D-Alanyl-D-alanine <=> ADP + Orthophosphate + UDPMurNAc(oyl-L-Ala-D-gamma-Glu-L-Lys-D-Ala-D-Ala) (R04573, EC 6.3.2.10). Catalysed by UDP-N-acetylmuramoyl-tripeptide--D-alanyl-D-alanine ligase: P0S91_13290.
UDPMurNAc(oyl-L-Ala-D-gamma-Glu-L-Lys-D-Ala-D-Ala) <=> MurAc(oyl-L-Ala-D-gamma-Glu-L-Lys-D-Ala-D-Ala)-diphospho-undecaprenol. UDPMurNAc(oyl-L-Ala-D-gamma-Glu-L-Lys-D-Ala-D-Ala) + di-trans,poly-cis-Undecaprenyl phosphate <=> UMP + MurAc(oyl-L-Ala-D-gamma-Glu-L-Lys-D-Ala-D-Ala)-diphospho-undecaprenol (R05629, EC 2.7.8.13). Catalysed by phospho-N-acetylmuramoyl-pentapeptide-transferase: mraY.
MurAc(oyl-L-Ala-D-gamma-Glu-L-Lys-D-Ala-D-Ala)-diphospho-undecaprenol <=> Undecaprenyl-diphospho-N-acetylmuramoyl-(N-acetylglucosamine)-L-alanyl-gamma-D-glutamyl-L-lysyl-D-alanyl-D-alanine. MurAc(oyl-L-Ala-D-gamma-Glu-L-Lys-D-Ala-D-Ala)-diphospho-undecaprenol + UDP-N-acetyl-alpha-D-glucosamine <=> Undecaprenyl-diphospho-N-acetylmuramoyl-(N-acetylglucosamine)-L-alanyl-gamma-D-glutamyl-L-lysyl-D-alanyl-D-alanine + UDP (R05662, EC 2.4.1.227). Catalysed by UDP-N-acetylglucosamine--N-acetylmuramyl-(pentapeptide) pyrophosphoryl-undecaprenol N-acetylglucosamine transferase: murG.
Undecaprenyl-diphospho-N-acetylmuramoyl-(N-acetylglucosamine)-L-alanyl-gamma-D-glutamyl-L-lysyl-D-alanyl-D-alanine <=> Undecaprenyl-diphospho-N-acetylmuramoyl-(N-acetylglucosamine)-L-alanyl-D-isoglutaminyl-L-lysyl-D-alanyl-D-alanine. ATP + Undecaprenyl-diphospho-N-acetylmuramoyl-(N-acetylglucosamine)-L-alanyl-gamma-D-glutamyl-L-lysyl-D-alanyl-D-alanine + Ammonia <=> ADP + Orthophosphate + Undecaprenyl-diphospho-N-acetylmuramoyl-(N-acetylglucosamine)-L-alanyl-D-isoglutaminyl-L-lysyl-D-alanyl-D-alanine (R05030, EC 6.3.5.13). Catalysed by lipid II isoglutaminyl synthase (glutamine-hydrolysing): P0S91_11495; lipid II isoglutaminyl synthase (glutamine-hydrolysing): P0S91_11500.
XTP <=> Xanthosine 5'-phosphate. XTP + H2O <=> Xanthosine 5'-phosphate + Diphosphate (R02720, EC 3.6.1.66). Catalysed by XTP/dITP diphosphohydrolase: rdgB.
5-Hydroxyindoleacetaldehyde <=> Serotonin. Serotonin + H2O + Oxygen <=> 5-Hydroxyindoleacetaldehyde + Ammonia + Hydrogen peroxide (R02908, EC 1.4.3.4). Catalysed by monoamine oxidase: P0S91_08045.
Pantetheine <=> Pantetheine 4'-phosphate. ATP + Pantetheine <=> ADP + Pantetheine 4'-phosphate (R02971, EC 2.7.1.33). Catalysed by type III pantothenate kinase: P0S91_16260.
UDP-N-acetylmuramoyl-L-alanine <=> UDP-N-acetylmuramate. ATP + UDP-N-acetylmuramate + L-Alanine <=> ADP + Orthophosphate + UDP-N-acetylmuramoyl-L-alanine (R03193, EC 6.3.2.8). Catalysed by UDP-N-acetylmuramate--alanine ligase: murC (P0S91_25185).
4-Trimethylammoniobutanal <=> 4-Trimethylammoniobutanoate. 4-Trimethylammoniobutanal + NAD+ + H2O <=> 4-Trimethylammoniobutanoate + NADH + H+ (R03283, EC 1.2.1.3). Catalysed by aldehyde dehydrogenase (NAD+): P0S91_11260.
2-Carboxy-2,5-dihydro-5-oxofuran-2-acetate <=> 2-Oxo-2,3-dihydrofuran-5-acetate. 2-Carboxy-2,5-dihydro-5-oxofuran-2-acetate <=> 2-Oxo-2,3-dihydrofuran-5-acetate + CO2 (R03470, EC 4.1.1.44). Catalysed by 4-carboxymuconolactone decarboxylase: P0S91_26475.
3'-AMP <=> Adenosine. 3'-AMP + H2O <=> Adenosine + Orthophosphate (R01562, EC 3.1.3.6). Catalysed by 5'/3'-nucleotidase: surE.
3'-UMP <=> Uridine. 3'-UMP + H2O <=> Uridine + Orthophosphate (R01877, EC 3.1.3.6). Catalysed by 5'/3'-nucleotidase: surE.
Cyanate <=> Carbamate. Cyanate + H+ + HCO3- <=> CO2 + Carbamate (R03546, EC 4.2.1.104). Catalysed by cyanate lyase: cynS (P0S91_13535).
Carbamate <=> Carbamoyl phosphate. ATP + Carbamate <=> ADP + Carbamoyl phosphate (R01395, EC 6.3.5.5). Catalysed by carbamoyl-phosphate synthase large subunit: carB; carbamoyl-phosphate synthase small subunit: carA.
L-Selenocysteine <=> L-Alanine + Hydrogen selenide. L-Selenocysteine + Reduced acceptor <=> Hydrogen selenide + L-Alanine + Acceptor (R03599, EC 4.4.1.16). Catalysed by cysteine desulfurase / selenocysteine lyase: P0S91_05740.
5,6-Dihydroxyindole <=> Indole-5,6-quinone. 2 5,6-Dihydroxyindole + Oxygen <=> 2 Indole-5,6-quinone + 2 H2O (R04884, EC 1.14.18.1). Catalysed by tyrosinase: P0S91_16175.
Aminoacetone <=> Methylglyoxal. Aminoacetone + H2O + Oxygen <=> Methylglyoxal + Ammonia + Hydrogen peroxide (R02529, EC 1.4.3.4). Catalysed by monoamine oxidase: P0S91_08045.
Phylloquinone <=> Phylloquinol. Phylloquinone + NADH + H+ <=> Phylloquinol + NAD+ (R03816, EC 1.6.5.2). Catalysed by NAD(P)H dehydrogenase (quinone): wrbA.
Glutaminyl-tRNA <=> L-Glutamyl-tRNA(Gln). Glutaminyl-tRNA + L-Glutamate + Orthophosphate + ADP <=> L-Glutamyl-tRNA(Gln) + L-Glutamine + ATP + H2O (R03905, EC 6.3.5.7). Catalysed by aspartyl-tRNA(Asn)/glutamyl-tRNA(Gln) amidotransferase subunit A: P0S91_05915, gatA (P0S91_11265); aspartyl-tRNA(Asn)/glutamyl-tRNA(Gln) amidotransferase subunit B: gatB (P0S91_24750); aspartyl-tRNA(Asn)/glutamyl-tRNA(Gln) amidotransferase subunit C: gatC (P0S91_15640).
3'-CMP <=> Cytidine. 3'-CMP + H2O <=> Cytidine + Orthophosphate (R02370, EC 3.1.3.6). Catalysed by 5'/3'-nucleotidase: surE.
5-Hydroxyindoleacetaldehyde <=> 5-Hydroxyindoleacetate. 5-Hydroxyindoleacetaldehyde + NAD+ + H2O <=> 5-Hydroxyindoleacetate + H+ + NADH (R04903, EC 1.2.1.3). Catalysed by aldehyde dehydrogenase (NAD+): P0S91_11260.
5-Hydroxykynurenamine <=> 4,6-Dihydroxyquinoline. 5-Hydroxykynurenamine + H2O + Oxygen <=> 4,6-Dihydroxyquinoline + Ammonia + Hydrogen peroxide + H2O (R04908, EC 1.4.3.4). Catalysed by monoamine oxidase: P0S91_08045.
Selenohomocysteine <=> L-Selenomethionine. Selenohomocysteine + 5-Methyltetrahydropteroyltri-L-glutamate <=> L-Selenomethionine + Tetrahydropteroyltri-L-glutamate (R09365, EC 2.1.1.13). Catalysed by 5-methyltetrahydrofolate--homocysteine methyltransferase: metH.
L-Selenomethionine <=> Selenomethionyl-tRNA(Met). ATP + L-Selenomethionine + tRNA(Met) <=> AMP + Diphosphate + Selenomethionyl-tRNA(Met) (R04773, EC 6.1.1.10). Catalysed by methionyl-tRNA synthetase: metG (P0S91_09735).
Guanosine 3'-phosphate <=> Guanosine. Guanosine 3'-phosphate + H2O <=> Guanosine + Orthophosphate (R02148, EC 3.1.3.6). Catalysed by 5'/3'-nucleotidase: surE.
trans-3-Chloroacrylic acid <=> trans-3-Chloroallyl aldehyde. trans-3-Chloroallyl aldehyde + H2O <=> trans-3-Chloroacrylic acid + 2 H+ (R05237, EC 1.2.1.3). Catalysed by aldehyde dehydrogenase (NAD+): P0S91_11260.
trans-3-Chloroallyl aldehyde <=> trans-3-Chloro-2-propene-1-ol. trans-3-Chloro-2-propene-1-ol + NAD+ <=> trans-3-Chloroallyl aldehyde + NADH + H+ (R05233, EC 1.1.1.1). Catalysed by S-(hydroxymethyl)glutathione dehydrogenase / alcohol dehydrogenase: P0S91_23425.
cis-3-Chloroacrylic acid <=> cis-3-Chloroallyl aldehyde. cis-3-Chloroallyl aldehyde + H2O <=> cis-3-Chloroacrylic acid + 2 H+ (R05238, EC 1.2.1.3). Catalysed by aldehyde dehydrogenase (NAD+): P0S91_11260.
cis-3-Chloroallyl aldehyde <=> cis-3-Chloro-2-propene-1-ol. cis-3-Chloro-2-propene-1-ol + NAD+ <=> cis-3-Chloroallyl aldehyde + NADH + H+ (R05234, EC 1.1.1.1). Catalysed by S-(hydroxymethyl)glutathione dehydrogenase / alcohol dehydrogenase: P0S91_23425.
Chloroacetic acid <=> Chloroacetaldehyde. Chloroacetaldehyde + NAD+ + H2O <=> Chloroacetic acid + NADH + H+ (R05286, EC 1.2.1.3). Catalysed by aldehyde dehydrogenase (NAD+): P0S91_11260.
Chloroacetic acid <=> Glycolate. Chloroacetic acid + H2O <=> Glycolate + Hydrochloric acid (R05287, EC 3.8.1.2). Catalysed by 2-haloacid dehalogenase: P0S91_20080, P0S91_26750.
cis-2-Chloro-4-carboxymethylenebut-2-en-1,4-olide <=> 2-Chloromaleylacetate. cis-2-Chloro-4-carboxymethylenebut-2-en-1,4-olide + H2O <=> 2-Chloromaleylacetate (R05511, EC 3.1.1.45). Catalysed by carboxymethylenebutenolidase: P0S91_06065, P0S91_11185, P0S91_26880.
Biuret <=> Urea-1-carboxylate. Biuret + H2O <=> Urea-1-carboxylate + Ammonia (R05563, EC 3.5.1.84). Catalysed by biuret amidohydrolase: P0S91_09520.
Cobalt-precorrin 3 <=> Cobalt-precorrin 4. Cobalt-precorrin 3 + S-Adenosyl-L-methionine <=> Cobalt-precorrin 4 + S-Adenosyl-L-homocysteine (R05809, EC 2.1.1.131). Catalysed by cobalt-precorrin 5A hydrolase / cobalt-factor III methyltransferase / precorrin-3B C17-methyltransferase: cobJ.
(R)-Lipoate <=> Lipoyl-AMP. ATP + (R)-Lipoate <=> Diphosphate + Lipoyl-AMP (R07770, EC 6.3.1.20). Catalysed by lipoate---protein ligase: P0S91_05690.
4-Fluoromuconolactone <=> 2-Maleylacetate. 4-Fluoromuconolactone + H2O <=> 2-Maleylacetate + Hydrofluoric acid (R08121, EC 3.1.1.45). Catalysed by carboxymethylenebutenolidase: P0S91_06065, P0S91_11185, P0S91_26880.
Chlorophyll b <=> Chlorophyllide b. Chlorophyllide b + Phytyl diphosphate <=> Chlorophyll b + Diphosphate (R09067, EC 2.5.1.62). Catalysed by chlorophyll/bacteriochlorophyll a synthase: chlG.
Linamarin <=> Acetone cyanohydrin. Linamarin + H2O <=> Acetone cyanohydrin + beta-D-Glucose (R10040, EC 3.2.1.21). Catalysed by beta-glucosidase: P0S91_15700; beta-glucosidase: P0S91_05005, P0S91_09595.
L-Allothreonine <=> L-2-Amino-3-oxobutanoic acid. L-Allothreonine + NADP+ <=> L-2-Amino-3-oxobutanoic acid + NADPH + H+ (R10851, EC 1.1.1.381). Catalysed by 3-hydroxy acid dehydrogenase / malonic semialdehyde reductase: P0S91_02590.
(S)-2-Aminobutanoate <=> 2-Oxobutanoate. (S)-2-Aminobutanoate + 2-Oxoglutarate <=> 2-Oxobutanoate + L-Glutamate (R10991, EC 2.6.1.42). Catalysed by branched-chain amino acid aminotransferase: P0S91_12635.
gamma-L-Glutamyl-L-2-aminobutyrate <=> Ophthalmate. ATP + gamma-L-Glutamyl-L-2-aminobutyrate + Glycine <=> ADP + Orthophosphate + Ophthalmate (R10994, EC 6.3.2.3). Catalysed by glutathione synthase: gshB.
(R)-Lipoate <=> Enzyme N6-(lipoyl)lysine. ATP + (R)-Lipoate + [Lipoyl-carrier protein]-L-lysine <=> Protein N6-(lipoyl)lysine + AMP + Diphosphate (R11143, EC 6.3.1.20). Catalysed by lipoate---protein ligase: P0S91_05690.
Acyl-[acyl-carrier protein] <=> Acyl phosphate. Acyl-[acyl-carrier protein] + Orthophosphate <=> Acyl phosphate + Acyl-carrier protein (R12240, EC 2.3.1.274). Catalysed by phosphate acyltransferase: plsX (P0S91_09715).
(R)-Lipoate <=> Lipoylprotein. ATP + (R)-Lipoate + Glycine cleavage system H <=> Lipoylprotein + AMP + Diphosphate (R12433, EC 6.3.1.20). Catalysed by lipoate---protein ligase: P0S91_05690.
Dihydrolipoate <=> Dihydrolipoyl-AMP. ATP + Dihydrolipoate <=> Dihydrolipoyl-AMP + Diphosphate (R12434). Catalysed by lipoate---protein ligase: P0S91_05690.
Daidzin <=> Daidzein. Daidzin + H2O <=> Daidzein + beta-D-Glucose (R13051, EC 3.2.1.21). Catalysed by beta-glucosidase: P0S91_15700; beta-glucosidase: P0S91_05005, P0S91_09595.
Acyl-[acyl-carrier protein] + Malonyl-[acyl-carrier protein] <=> 3-Oxoacyl-[acyl-carrier protein] + CO2 + Acyl-carrier protein (R02768, EC 2.3.1.179). Catalysed by 3-oxoacyl-[acyl-carrier-protein] synthase II: fabF, P0S91_22100.

## Other genes on the map
P0S91_04225: acyl-CoA desaturase [K00507; EC 1.14.19.1]
P0S91_14010: acyl-CoA desaturase [K00507; EC 1.14.19.1]
apcA (P0S91_13440): allophycocyanin subunit alpha [K02092]
apcB (P0S91_13435): allophycocyanin subunit beta [K02093]
P0S91_13430: phycobilisome linker polypeptide [K02094]
P0S91_14265: allophycocyanin subunit alpha-B [K02095]
apcB (P0S91_05670): allophycocyanin subunit beta [K02097]
atpB (P0S91_13465): F0F1 ATP synthase subunit A [K02108]
P0S91_13475: F0F1 ATP synthase subunit B' [K02109]
P0S91_13480: F0F1 ATP synthase subunit B [K02109]
atpE (P0S91_13470): ATP synthase F0 subunit C [K02110]
atpA (P0S91_13490): F0F1 ATP synthase subunit alpha [K02111; EC 7.1.2.2, 7.2.2.1]
atpD (P0S91_08940): F0F1 ATP synthase subunit beta [K02112; EC 7.1.2.2, 7.2.2.1]
atpH (P0S91_13485): ATP synthase F1 subunit delta [K02113]
atpC (P0S91_08935): ATP synthase F1 subunit epsilon [K02114]
P0S91_13495: F0F1 ATP synthase subunit gamma [K02115]
ctaD (P0S91_12240): cytochrome c oxidase subunit I [K02274; EC 7.1.1.9]
P0S91_12245: cytochrome c oxidase subunit II [K02275; EC 7.1.1.9]
P0S91_12230: heme-copper oxidase subunit III [K02276; EC 7.1.1.9]
cpcA (P0S91_10440): phycocyanin subunit alpha [K02284]
P0S91_10445: phycocyanin subunit beta [K02285]
P0S91_10435: phycobilisome linker polypeptide [K02286]
P0S91_10425: phycobilisome linker polypeptide [K02287]
P0S91_10430: phycobilisome linker polypeptide [K02287]
P0S91_10420: HEAT repeat domain-containing protein [K02288; EC 4.4.1.32]
P0S91_10415: HEAT repeat domain-containing protein [K02289; EC 4.4.1.32]
P0S91_10400: phycobilisome rod-core linker polypeptide [K02290]
P0S91_10405: phycobilisome rod-core linker polypeptide [K02290]
P0S91_10410: phycobilisome rod-core linker polypeptide [K02290]
petA (P0S91_06620): apocytochrome f [K02634]
P0S91_23720: cytochrome b6 [K02635]
petD (P0S91_09990): cytochrome b6-f complex subunit IV [K02637]
petD (P0S91_23725): cytochrome b6-f complex subunit IV [K02637]
petE (P0S91_21265): plastocyanin [K02638]
P0S91_02735: 2Fe-2S iron-sulfur cluster-binding protein [K02639]
P0S91_08710: 2Fe-2S iron-sulfur cluster-binding protein [K02639]
P0S91_10790: ferredoxin [K02639]
P0S91_19950: 2Fe-2S iron-sulfur cluster-binding protein [K02639]
P0S91_22285: 2Fe-2S iron-sulfur cluster-binding protein [K02639]
petG (P0S91_15260): cytochrome b6-f complex subunit PetG [K02640]
P0S91_21860: phycobilisome linker polypeptide [K02641; EC 1.18.1.2]
P0S91_23045: cytochrome b6-f complex subunit PetL [K02642]
P0S91_03055: PetM family cytochrome b6-f complex subunit 7 [K02643]
P0S91_23870: Photosystem I reaction center subunit III [K02694]
psaI (P0S91_05415): photosystem I reaction center subunit VIII [K02696]
P0S91_23865: Photosystem I reaction center subunit IX [K02697]
psaK (P0S91_17000): photosystem I reaction center subunit PsaK [K02698]
P0S91_09015: photosystem I reaction center subunit XI [K02699]
P0S91_23860: photosystem I reaction center subunit XI [K02699]
psaM (P0S91_21615): photosystem I reaction center subunit XII [K02700]
psaX (P0S91_06415): photosystem I protein PsaX [K02702]
psbB (P0S91_22115): photosystem II chlorophyll-binding protein CP47 [K02704]
P0S91_09005: chlorophyll a/b binding light-harvesting protein [K02705]
psbC (P0S91_23500): photosystem II reaction center protein CP43 [K02705]
psbE (P0S91_05395): cytochrome b559 subunit alpha [K02707]
psbF (P0S91_05400): cytochrome b559 subunit beta [K02708]
psbH (P0S91_04005): photosystem II reaction center protein PsbH [K02709]
P0S91_03925: photosystem II reaction center protein I [K02710]
P0S91_05410: photosystem II reaction center protein J [K02711]
P0S91_23970: photosystem II reaction center protein K [K02712]
P0S91_05405: photosystem II reaction center protein L [K02713]
psbM (P0S91_08215): photosystem II reaction center protein PsbM [K02714]
P0S91_18565: photosystem II manganese-stabilizing polypeptide [K02716]
psbP (P0S91_14285): photosystem II reaction center PsbP [K02717]
P0S91_22120: photosystem II reaction center protein T [K02718]
psbU (P0S91_21770): photosystem II complex extrinsic protein PsbU [K02719]
psbV (P0S91_21255): photosystem II cytochrome c-550 [K02720]
psbV2 (P0S91_21260): photosystem II cytochrome PsbV2 [K02720]
P0S91_19240: photosystem II reaction center X protein [K02722]
P0S91_23450: photosystem II protein Y [K02723]
psbZ (P0S91_09150): photosystem II reaction center protein PsbZ [K02724]
P0S91_22470: penicillin-binding protein 2 [K03587; EC 3.4.16.4]
petN (P0S91_01410): cytochrome b6-f complex subunit PetN [K03689]
P0S91_09030: NAD(P)/FAD-dependent oxidoreductase [K03885; EC 1.6.5.9]
P0S91_11755: NAD(P)/FAD-dependent oxidoreductase [K03885; EC 1.6.5.9]
P0S91_04140: transglycosylase domain-containing protein [K05366; EC 2.4.99.28, 3.4.16.4]
P0S91_13990: penicillin-binding protein 1A [K05366; EC 2.4.99.28, 3.4.16.4]
mrdA (P0S91_23990): penicillin-binding protein 2 [K05515; EC 3.4.16.4]
dacB (P0S91_04820): D-alanyl-D-alanine carboxypeptidase/D-alanyl-D-alanine-endopeptidase [K07259; EC 3.4.16.4, 3.4.21.-]
P0S91_24030: D-alanyl-D-alanine carboxypeptidase family protein [K07260; EC 3.4.17.14]
psb27 (P0S91_19780): photosystem II protein Psb27 [K08902]
psb28 (P0S91_15070): photosystem II reaction center protein Psb28 [K08903]
P0S91_21270: c-type cytochrome [K08906]

## Modules complete in this genome
Lysine biosynthesis, DAP aminotransferase pathway, aspartate => lysine (M00527)
Tocopherol/tocotorienol biosynthesis, homogentisate + phytyl/geranylgeranyl-PP => tocopherol/tocotorienol (M00112)
Valine/isoleucine biosynthesis, pyruvate => valine / 2-oxobutanoate => isoleucine (M00019)
Cysteine biosynthesis, serine => cysteine (M00021)
Tryptophan biosynthesis, chorismate => tryptophan (M00023)
C10-C20 isoprenoid biosynthesis, bacteria (M00364)
Ornithine biosynthesis, glutamate => ornithine (M00028)
De novo purine biosynthesis, PRPP + glutamine => IMP (M00048)
Adenine ribonucleotide biosynthesis, IMP => ADP,ATP (M00049)
Guanine ribonucleotide biosynthesis, IMP => GDP,GTP (M00050)
Pyrimidine ribonucleotide biosynthesis, UMP => UDP/UTP,CDP/CTP (M00052)
beta-Oxidation, acyl-CoA synthesis (M00086)
GABA biosynthesis, eukaryotes, putrescine => GABA (M00135)
CMP-KDO biosynthesis, ribulose-5P => CMP-KDO (M00063)
NAD(P)H:quinone oxidoreductase, chloroplasts and cyanobacteria (M00145)
Citrate cycle, first carbon oxidation, oxaloacetate => 2-oxoglutarate (M00010)
Glycolysis, core module involving three-carbon compounds (M00002)
Pentose phosphate pathway (Pentose phosphate cycle) (M00004)
PRPP biosynthesis, ribose-5P => PRPP (M00005)
Pentose phosphate pathway, oxidative phase, glucose-6P => ribulose-5P (M00006)
Glycolysis (Embden-Meyerhof pathway), glucose => pyruvate (M00001)
NAD biosynthesis, aspartate => quinolinate => NAD (M00115)
Pantothenate biosynthesis, valine/L-aspartate => pantothenate (M00119)
Pentose phosphate pathway, non-oxidative phase, fructose-6P => ribose-5P (M00007)
Proline biosynthesis, glutamate => proline (M00015)
Threonine biosynthesis, aspartate => homoserine => threonine (M00018)
Coenzyme A biosynthesis, pantothenate => CoA (M00120)
Heme biosynthesis, plants and bacteria, glutamate => heme (M00121)
Biotin biosynthesis, pimeloyl-ACP/CoA => biotin (M00123)
C5 isoprenoid biosynthesis, non-mevalonate pathway (M00096)
Lycopene biosynthesis, geranylgeranyl-PP => lycopene (M00097)
Assimilatory sulfate reduction, sulfate => H2S (M00176)
Cytochrome c oxidase, prokaryotes (M00155)
Glycine cleavage system (M00621)
Assimilatory nitrate reduction, nitrate => ammonia (M00531)
UDP-Gal biosynthesis, Gal => UDP-Gal (M00554)
Isoleucine biosynthesis, threonine => 2-oxobutanoate => isoleucine (M00570)
F-type ATPase, prokaryotes and chloroplasts (M00157)
Cytochrome b6f complex (M00162)
Leucine biosynthesis, 2-oxoisovalerate => 2-oxoisocaproate (M00432)
Fatty acid biosynthesis, initiation (M00082)
Fatty acid biosynthesis, elongation (M00083)
Photosystem II (M00161)
CAM (Crassulacean acid metabolism), dark (M00168)
Pyruvate oxidation, pyruvate => acetyl-CoA (M00307)
Reductive pentose phosphate cycle (Calvin cycle) (M00165)
Arginine biosynthesis, ornithine => arginine (M00844)
dTDP-L-Rha biosynthesis, Glc-1P => dTDP-L-Rha (M00793)
Glycogen biosynthesis, glucose-1P => glycogen/starch (M00854)
Lipoic acid biosynthesis, plants and bacteria, octanoyl-ACP => dihydrolipoyl-E2/H (M00881)
Molybdenum cofactor biosynthesis, GTP => molybdenum cofactor (M00880)
Proline degradation, proline => glutamate (M00970)
UDP-GlcNAc biosynthesis, prokaryotes, Fru-6P => UDP-GlcNAc (M00909)
UDP-MurNAc biosynthesis, Fru-6P => UDP-MurNAc (M00995)
GDP-L-Fuc biosynthesis, GDP-Man => GDP-L-Fuc (M01016)
PreQ1 biosynthesis, GTP => 7-Aminomethyl-7-deazaguanine (M00988)
UDP-GlcA/GalA biosynthesis, UDP-Glc => UDP-GlcA => UDP-GalA (M00999)
Ornithine-ammonia cycle (M00978)
UDP-Galf biosynthesis, UDP-Glc => UDP-Galf (M01004)
Zeaxanthin biosynthesis, lycopene => beta-carotene => zeaxanthin (M01045)
GDP-Man biosynthesis, Fru-6P => GDP-Man (M01000)

## Related pathways
Glycolysis / Gluconeogenesis; Citrate cycle (TCA cycle); Pentose phosphate pathway; Pentose and glucuronate interconversions; Fructose and mannose metabolism; Galactose metabolism; Ascorbate and aldarate metabolism; Fatty acid biosynthesis; Fatty acid degradation; Ubiquinone and other terpenoid-quinone biosynthesis; Oxidative phosphorylation; Photosynthesis; Photosynthesis - antenna proteins; Arginine biosynthesis; Purine metabolism; Pyrimidine metabolism; Alanine, aspartate and glutamate metabolism; Glycine, serine and threonine metabolism; Monobactam biosynthesis; Cysteine and methionine metabolism; Valine, leucine and isoleucine degradation; Valine, leucine and isoleucine biosynthesis; Lysine biosynthesis; Lysine degradation; Arginine and proline metabolism; Carbapenem biosynthesis; Histidine metabolism; Tyrosine metabolism; Phenylalanine metabolism; Chlorocyclohexane and chlorobenzene degradation; Benzoate degradation; Fluorobenzoate degradation; Tryptophan metabolism; Phenylalanine, tyrosine and tryptophan biosynthesis; Novobiocin biosynthesis; Phenazine biosynthesis; beta-Alanine metabolism; Taurine and hypotaurine metabolism; Selenocompound metabolism; Cyanoamino acid metabolism; D-Amino acid metabolism; Glutathione metabolism; Starch and sucrose metabolism; Other glycan degradation; Other types of O-glycan biosynthesis; Mannose type O-glycan biosynthesis; Amino sugar and nucleotide sugar metabolism; Streptomycin biosynthesis; Polyketide sugar unit biosynthesis; Acarbose and validamycin biosynthesis; Lipopolysaccharide biosynthesis; O-Antigen nucleotide sugar biosynthesis; O-Antigen repeat unit biosynthesis; Exopolysaccharide biosynthesis; Peptidoglycan biosynthesis; Teichoic acid biosynthesis; Glycerolipid metabolism; Inositol phosphate metabolism; Glycerophospholipid metabolism; Sphingolipid metabolism; Pyruvate metabolism; Toluene degradation; Chloroalkane and chloroalkene degradation; Naphthalene degradation; Aminobenzoate degradation; Glyoxylate and dicarboxylate metabolism; Propanoate metabolism; Styrene degradation; Butanoate metabolism; C5-Branched dibasic acid metabolism; One carbon pool by folate; Methane metabolism; Carbon fixation in photosynthetic organisms; Thiamine metabolism; Riboflavin metabolism; Vitamin B6 metabolism; Nicotinate and nicotinamide metabolism; Pantothenate and CoA biosynthesis; Biotin metabolism; Lipoic acid metabolism; Folate biosynthesis; Atrazine degradation; Porphyrin metabolism; Terpenoid backbone biosynthesis; Carotenoid biosynthesis; Nitrogen metabolism; Sulfur metabolism; Degradation of flavonoids; Biosynthesis of various plant secondary metabolites; Biosynthesis of unsaturated fatty acids; Biosynthesis of siderophore group nonribosomal peptides
